Burkholderia_xenovorans_LB400_SEED_model (yw595/SEED): Heme and Siroheme Biosynthesis
Organism: Paraburkholderia xenovorans LB400
11 reactions and 12 genes.

- NADPH + H+ + L-Glutamyl-tRNA-Glu ⇌ NADP + L-Glutamate1-semialdehyde + tRNA-Glu in the cytosol. L-glutamate-semialdehyde: NADP+ (EC 1.2.1.70), encoded by peg.745.
- 5-Aminolevulinate ⇌ L-Glutamate1-semialdehyde in the cytosol. (S)-4-Amino-5-oxopentanoate 4,5-aminomutase (EC 5.4.3.8), encoded by peg.4972.
- Protoporphyrin + Fe2+ ⇌ Heme + 2 H+ in the cytosol. Protoporphyrin ferro-lyase (EC 4.99.1.1), encoded by peg.7453.
- 2 5-Aminolevulinate → 2 H2O + H+ + Porphobilinogen in the cytosol. 5-Aminolevulinate hydro-lyase(adding 5-aminolevulinate and (EC 4.2.1.24), encoded by peg.647.
- H2O + 4 Porphobilinogen → 4 NH3 + Hydroxymethylbilane in the cytosol. Porphobilinogen ammonia-lyase (polymerizing) (EC 4.3.1.8), encoded by peg.242.
- Hydroxymethylbilane ⇌ H2O + UroporphyrinogenIII in the cytosol. Hydroxymethylbilane hydro-lyase(cyclizing) (EC 4.2.1.75), encoded by peg.241.
- 4 H+ + UroporphyrinogenIII ⇌ 4 CO2 + CoproporphyrinogenIII in the cytosol. Uroporphyrinogen-III carboxy-lyase (EC 4.1.1.37), encoded by peg.8060.
- O2 + 2 H+ + CoproporphyrinogenIII ⇌ 2 H2O + 2 CO2 + ProtoporphyrinogenIX in the cytosol. Coproporphyrinogen:oxygen oxidoreductase(decarboxylating) (EC 1.3.3.3), encoded by peg.89.
- 2 S-Adenosyl-L-methionine + CoproporphyrinogenIII ⇌ 2 CO2 + 2 L-Methionine + ProtoporphyrinogenIX + 2 5'-Deoxyadenosine in the cytosol. coproporphyrinogen-III:S-adenosyl-L-methionine (EC 1.3.99.22), encoded by peg.5007.
- 2 S-Adenosyl-L-methionine + UroporphyrinogenIII ⇌ 2 S-Adenosyl-homocysteine + 2 H+ + Precorrin 2 in the cytosol. S-Adenosyl-L-methionine:uroporphyrin-III C-methyltransferase (EC 2.1.1.107), encoded by (peg.2480) or (peg.4110) or (peg.4242).
- 4 H+ + UroporphyrinogenI ⇌ 4 CO2 + CoproporphyrinogenI in the cytosol. Uroporphyrinogen I carboxy-lyase (EC 4.1.1.37), encoded by peg.8060.